AGORA2 Helicobacter pylori Hp P 25c: Glycerophospholipid metabolism (part 1 of 2)
Organism: Helicobacter pylori Hp P 25c
151 reactions and 34 genes.
Reactions are grouped by the subsystem they have in other AGORA2 strains.

1. S-adenosylhomocysteine nucleosidase, EC 3.2.2.9
   S-Adenosyl-L-homocysteine + Water → Adenine + S-Ribosyl-L-homocysteine  (cytoplasm)

2. 14-methyl-hexa-decanoyl-ACP[acyl-carrier-protein] transferase, EC 2.3.1.180
   14-methyl-hexa-decanoyl-ACP + Coenzyme A ⇌ acyl carrier protein + fa12coa,Anteiso-C17:0 CoA Anteisoheptadecanoyl-CoA  (cytoplasm)
   Genes: WP_001199051.1 or AYS75_RS00860

3. 2-methylbutanoyl-CoA[acyl-carrier-protein] transferase, EC 2.3.1.180
   2-methylbutanoyl-CoA(4-) + acyl carrier protein ⇌ 2-methylbutanoyl-ACP,2-methylbutyryl-ACP + Coenzyme A  (cytoplasm)
   Genes: AYS75_RS00860 or WP_001199051.1

4. 12-methyl-tetra-decanoyl-ACP[acyl-carrier-protein] transferase, EC 2.3.1.180
   12-methyl-tetra-decanoyl-ACP + Coenzyme A ⇌ acyl carrier protein + fa4coa,Anteiso-C15:0 CoA Anteisopentadecanoyl-CoA  (cytoplasm)
   Genes: WP_001199051.1 or AYS75_RS00860

5. 2-methylpropionyl-CoA[acyl-carrier-protein] transferase, EC 2.3.1.180
   acyl carrier protein + isobutyryl-CoA(4-) ⇌ 2-methylpropionyl-ACP,isobutyryl-ACP + Coenzyme A  (cytoplasm)
   Genes: AYS75_RS00860 or WP_001199051.1

6. 14-methyl-pentadecanoyl-ACP[acyl-carrier-protein] transferase, EC 2.3.1.180
   14-methyl-pentadecanoyl-ACP + Coenzyme A ⇌ acyl carrier protein + fa6coa,Iso-C16:0 CoA Isohexadecanoyl-CoA  (cytoplasm)
   Genes: WP_001199051.1 or AYS75_RS00860

7. 15-methyl-hexa-decanoyl-ACP[acyl-carrier-protein] transferase, EC 2.3.1.180
   15-methyl-hexa-decanoyl-ACP + Coenzyme A ⇌ acyl carrier protein + fa11coa, Iso-C17:0 CoA Isoheptadecanoyl-CoA  (cytoplasm)
   Genes: WP_001199051.1 or AYS75_RS00860

8. 13-methyl-tetra-decanoyl-ACP[acyl-carrier-protein] transferase, EC 2.3.1.180
   13-methyl-tetra-decanoyl-ACP + Coenzyme A ⇌ acyl carrier protein + fa3coa,Iso-C15:0 CoA Isopentadecanoyl-CoA  (cytoplasm)
   Genes: WP_001199051.1 or AYS75_RS00860

9. 12-methyl-tridecanoyl-ACP[acyl-carrier-protein] transferase, EC 2.3.1.180
   12-methyl-tridecanoyl-ACP + Coenzyme A ⇌ acyl carrier protein + fa1coa,Iso-C14:0 CoA Isotetradecanoyl-CoA  (cytoplasm)
   Genes: WP_001199051.1 or AYS75_RS00860

10. 3-methylbutanoyl-CoA[acyl-carrier-protein] transferase, EC 2.3.1.180
   acyl carrier protein + Isovaleryl-CoA ⇌ 3-methylbutanoyl-ACP,isovaleryl-ACP + Coenzyme A  (cytoplasm)
   Genes: AYS75_RS00860 or WP_001199051.1

11. Malonyl CoAacyl carrier protein S malonyltransferase
   acyl carrier protein + Malonyl-CoA → Coenzyme A + Malonyl-[acyl-carrier protein]  (cytoplasm)
   Genes: WP_001199051.1 or AYS75_RS00860

12. hexadecanoyl-ACP[acyl-carrier-protein] transferase, EC 2.3.1.180
   Coenzyme A + Palmitoyl-ACP (n-C16:0ACP) ⇌ acyl carrier protein + Palmitoyl-CoA (n-C16:0CoA)  (cytoplasm)
   Genes: WP_001199051.1 or AYS75_RS00860

13. stearyl-ACP[acyl-carrier-protein] transferase, EC 2.3.1.180
   Coenzyme A + Octadecanoyl-ACP (n-C18:0ACP) ⇌ acyl carrier protein + Stearoyl-CoA (n-C18:0CoA)  (cytoplasm)
   Genes: AYS75_RS00860 or WP_001199051.1

14. tetradecanoyl-ACP[acyl-carrier-protein] transferase, EC 2.3.1.180
   Coenzyme A + Myristoyl-ACP (n-C14:0ACP) ⇌ acyl carrier protein + Tetradecanoyl-CoA (n-C14:0CoA)  (cytoplasm)
   Genes: AYS75_RS00860 or WP_001199051.1

15. myristoyl-1-acylglycerol-3-phosphate O-acyltransferase, EC 2.3.1.51
   1-tetradecanoyl-sn-glycerol 3-phosphate + Tetradecanoyl-CoA (n-C14:0CoA) → Coenzyme A + 1,2-ditetradecanoyl-sn-glycerol 3-phosphate  (cytoplasm)
   Genes: WP_000841250.1 or AYS75_RS07130

16. CDP-diacylglycerol synthetase (n-C14:0), EC 2.7.7.41
   CTP + proton + 1,2-ditetradecanoyl-sn-glycerol 3-phosphate → CDP-1,2-ditetradecanoylglycerol + Diphosphate  (cytoplasm)
   Genes: WP_000656941.1 or AYS75_RS01595

17. CDP-Diacylglycerol pyrophostatase (n-C14:0), EC 3.6.1.26
   CDP-1,2-ditetradecanoylglycerol + Water → CMP + 2 proton + 1,2-ditetradecanoyl-sn-glycerol 3-phosphate  (cytoplasm)
   Genes: AYS75_RS05185

18. Phosphatidylglycerol synthase (n-C14:0), EC 2.7.8.5
   CDP-1,2-ditetradecanoylglycerol + Glycerol 3-phosphate → CMP + proton + Phosphatidylglycerophosphate (ditetradecanoyl, n-C14:0)  (cytoplasm)
   Genes: AYS75_RS02665 or WP_000866195.1

19. phosphatidylglycerol phosphate phosphatase (n-C14:0), EC 3.1.3.27
   Water + Phosphatidylglycerophosphate (ditetradecanoyl, n-C14:0) → Phosphatidylglycerol (ditetradecanoyl, n-C14:0) + hydrogenphosphate  (cytoplasm)
   Genes: AYS75_RS04515 or WP_000357234.1

20. myristoyl-cardiolipin synthase, EC 2.7.8.-
   2 Phosphatidylglycerol (ditetradecanoyl, n-C14:0) ⇌ cardiolipin (tetratetradecanoyl, n-C14:0) + Glycerol  (cytoplasm)
   Genes: AYS75_RS01345

21. palmitoyl-cardiolipin synthase, EC 2.7.8.-
   2 Phosphatidylglycerol (dihexadecanoyl, n-C16:0) ⇌ cardiolipin (tetrahexadecanoyl, n-C16:0) + Glycerol  (cytoplasm)
   Genes: AYS75_RS01345

22. stearoyl-cardiolipin synthase, EC 2.7.8.-
   2 Phosphatidylglycerol (dioctadecanoyl, n-C18:0) ⇌ cardiolipin (tetraoctadecanoyl, n-C18:0) + Glycerol  (cytoplasm)
   Genes: AYS75_RS01345

23. anteisopentadecanoyl-cardiolipin synthase, EC 2.7.8.-
   2 Phosphatidylglycerol (12-methyl-tetradecanoyl, anteiso-C15) ⇌ cardiolipin (12-methyl-tetradecanoyl, anteiso-C15) + Glycerol  (cytoplasm)
   Genes: AYS75_RS01345

24. anteisoheptadecanoyl-cardiolipin synthase, EC 2.7.8.-
   2 Phosphatidylglycerol (14-methyl-hexadecanoyl, anteiso-C17) ⇌ cardiolipin (14-methyl-hexadecanoyl, anteiso-C17) + Glycerol  (cytoplasm)
   Genes: AYS75_RS01345

25. isotetradecanoyl-cardiolipin synthase, EC 2.7.8.-
   2 Phosphatidylglycerol (12-methyltridecanoyl, iso-C14) ⇌ cardiolipin (12-methyl-tridecanoyl, iso-C14) + Glycerol  (cytoplasm)
   Genes: AYS75_RS01345

26. isopentadecanoyl-cardiolipin synthase, EC 2.7.8.-
   2 Phosphatidylglycerol (13-methyltetradecanoyl, iso-C15) ⇌ cardiolipin (13-methyl-tetradecanoyl, iso-C15) + Glycerol  (cytoplasm)
   Genes: AYS75_RS01345

27. isohexadecanoyl-cardiolipin synthase, EC 2.7.8.-
   2 Phosphatidylglycerol (14-methylpentadecanoyl, iso-C16) ⇌ cardiolipin (14-methyl-pentadecanoyl, iso-C16) + Glycerol  (cytoplasm)
   Genes: AYS75_RS01345

28. isoheptadecanoyl-cardiolipin synthase, EC 2.7.8.-
   2 Phosphatidylglycerol (15-methyl-hexadecanoyl, iso-C17) ⇌ cardiolipin (15-methyl-hexadecanoyl, iso-C17) + Glycerol  (cytoplasm)
   Genes: AYS75_RS01345

29. Glycerol Kinase, EC 2.7.1.30
   ATP + Glycerol → ADP + Glycerol 3-phosphate + proton  (cytoplasm)

30. glycerol-3-phosphate acyltransferase (C12:0), EC 2.3.1.15
   Dodecanoyl-ACP (n-C12:0ACP) + Glycerol 3-phosphate → 1-acyl-sn-glycerol 3-phosphate(2-) + acyl carrier protein  (cytoplasm)
   Genes: WP_001901724.1 or (AYS75_RS01520 and AYS75_RS07755)

31. 1-tetradecanoyl-sn-glycerol 3-phosphate O-acyltransferase (n-C12:0), EC 2.3.1.51
   1-acyl-sn-glycerol 3-phosphate(2-) + Dodecanoyl-ACP (n-C12:0ACP) → acyl carrier protein + 1,2-didodecanoyl-sn-glycerol 3-phosphate  (cytoplasm)
   Genes: WP_000841250.1 or AYS75_RS07130

32. CDP-diacylglycerol synthetase (n-C12:0), EC 2.7.7.41
   CTP + proton + 1,2-didodecanoyl-sn-glycerol 3-phosphate → CDP-1,2-didodecanoylglycerol + Diphosphate  (cytoplasm)
   Genes: WP_000656941.1 or AYS75_RS01595

33. CDP-Diacylglycerol pyrophostatase (n-C12:0), EC 3.6.1.26
   CDP-1,2-didodecanoylglycerol + Water → CMP + 2 proton + 1,2-didodecanoyl-sn-glycerol 3-phosphate  (cytoplasm)
   Genes: AYS75_RS05185

34. Phosphatidylglycerol synthase (n-C12:0), EC 2.7.8.5
   CDP-1,2-didodecanoylglycerol + Glycerol 3-phosphate → CMP + proton + Phosphatidylglycerophosphate (didodecanoyl, n-C12:0)  (cytoplasm)
   Genes: AYS75_RS02665 or WP_000866195.1

35. phosphatidylglycerol phosphate phosphatase (n-C14:0), EC 3.1.3.27
   Water + Phosphatidylglycerophosphate (didodecanoyl, n-C12:0) → Phosphatidylglycerol (didodecanoyl, n-C12:0) + hydrogenphosphate  (cytoplasm)
   Genes: AYS75_RS04515 or WP_000357234.1

36. Phosphatidylserine syntase (n-C12:0), EC 2.7.8.8
   CDP-1,2-didodecanoylglycerol + L-serine → CMP + proton + phosphatidylserine (didodecanoyl, n-C12:0)  (cytoplasm)
   Genes: WP_001122188.1 or AYS75_RS02395

37. Phosphatidylserine decarboxylase (n-C12:0), EC 4.1.1.65
   proton + phosphatidylserine (didodecanoyl, n-C12:0) → Carbon dioxide + phosphatidylethanolamine (didodecanoyl, n-C12:0)  (cytoplasm)
   Genes: WP_000226233.1

38. glycerol-3-phosphate acyltransferase (C14:0), EC 2.3.1.15
   Glycerol 3-phosphate + Myristoyl-ACP (n-C14:0ACP) → 1-tetradecanoyl-sn-glycerol 3-phosphate + acyl carrier protein  (cytoplasm)
   Genes: WP_001901724.1 or (AYS75_RS07755 and AYS75_RS01520)

39. 1-tetradecanoyl-sn-glycerol 3-phosphate O-acyltransferase (n-C14:0), EC 2.3.1.51
   1-tetradecanoyl-sn-glycerol 3-phosphate + Myristoyl-ACP (n-C14:0ACP) → acyl carrier protein + 1,2-ditetradecanoyl-sn-glycerol 3-phosphate  (cytoplasm)
   Genes: WP_000841250.1 or AYS75_RS07130

40. glycerol-3-phosphate acyltransferase (C14:1), EC 2.3.1.15
   Glycerol 3-phosphate + cis-tetradec-7-enoyl-[acyl-carrier protein] (n-C14:1) → 1-tetradec-7-enoyl-sn-glycerol 3-phosphate + acyl carrier protein  (cytoplasm)
   Genes: WP_001901724.1 or (AYS75_RS01520 and AYS75_RS07755)

41. 1-tetradec-7-enoyl-sn-glycerol 3-phosphate O-acyltransferase (n-C14:1), EC 2.3.1.51
   1-tetradec-7-enoyl-sn-glycerol 3-phosphate + cis-tetradec-7-enoyl-[acyl-carrier protein] (n-C14:1) → acyl carrier protein + 1,2-ditetradec-7-enoyl-sn-glycerol 3-phosphate  (cytoplasm)
   Genes: AYS75_RS07130 or WP_000841250.1

42. CDP-diacylglycerol synthetase (n-C14:1), EC 2.7.7.41
   CTP + proton + 1,2-ditetradec-7-enoyl-sn-glycerol 3-phosphate → CDP-1,2-ditetradec-7-enoylglycerol + Diphosphate  (cytoplasm)
   Genes: AYS75_RS01595 or WP_000656941.1

43. CDP-Diacylglycerol pyrophostatase (n-C14:1), EC 3.6.1.26
   CDP-1,2-ditetradec-7-enoylglycerol + Water → CMP + 2 proton + 1,2-ditetradec-7-enoyl-sn-glycerol 3-phosphate  (cytoplasm)
   Genes: AYS75_RS05185

44. Phosphatidylglycerol synthase (n-C14:1), EC 2.7.8.5
   CDP-1,2-ditetradec-7-enoylglycerol + Glycerol 3-phosphate → CMP + proton + Phosphatidylglycerophosphate (ditetradec-7-enoyl, n-C14:1)  (cytoplasm)
   Genes: WP_000866195.1 or AYS75_RS02665

45. phosphatidylglycerol phosphate phosphatase (n-C14:1), EC 3.1.3.27
   Water + Phosphatidylglycerophosphate (ditetradec-7-enoyl, n-C14:1) → Phosphatidylglycerol (ditetradec-7-enoyl, n-C14:1) + hydrogenphosphate  (cytoplasm)
   Genes: AYS75_RS04515 or WP_000357234.1

46. Phosphatidylserine syntase (n-C14:1), EC 2.7.8.8
   CDP-1,2-ditetradec-7-enoylglycerol + L-serine → CMP + proton + phosphatidylserine (ditetradec-7-enoyl, n-C14:1)  (cytoplasm)
   Genes: AYS75_RS02395 or WP_001122188.1

47. Phosphatidylserine decarboxylase (n-C14:1), EC 4.1.1.65
   proton + phosphatidylserine (ditetradec-7-enoyl, n-C14:1) → Carbon dioxide + phosphatidylethanolamine (ditetradec-7-enoyl, n-C14:1)  (cytoplasm)
   Genes: WP_000226233.1

48. glycerol-3-phosphate acyltransferase (C16:0), EC 2.3.1.15
   Glycerol 3-phosphate + Palmitoyl-ACP (n-C16:0ACP) → 1-hexadecanoyl-sn-glycerol 3-phosphate + acyl carrier protein  (cytoplasm)
   Genes: WP_001901724.1 or (AYS75_RS01520 and AYS75_RS07755)

49. palmitoyl-1-acylglycerol-3-phosphate O-acyltransferase, EC 2.3.1.51
   1-hexadecanoyl-sn-glycerol 3-phosphate + Palmitoyl-CoA (n-C16:0CoA) → Coenzyme A + 1,2-dihexadecanoyl-sn-glycerol 3-phosphate  (cytoplasm)
   Genes: AYS75_RS07130 or WP_000841250.1

50. CDP-diacylglycerol synthetase (n-C16:0), EC 2.7.7.41
   CTP + proton + 1,2-dihexadecanoyl-sn-glycerol 3-phosphate → CDP-1,2-dihexadecanoylglycerol + Diphosphate  (cytoplasm)
   Genes: WP_000656941.1 or AYS75_RS01595

51. CDP-Diacylglycerol pyrophostatase (n-C16:0), EC 3.6.1.26
   CDP-1,2-dihexadecanoylglycerol + Water → CMP + 2 proton + 1,2-dihexadecanoyl-sn-glycerol 3-phosphate  (cytoplasm)
   Genes: AYS75_RS05185

52. Phosphatidylglycerol synthase (n-C16:0), EC 2.7.8.5
   CDP-1,2-dihexadecanoylglycerol + Glycerol 3-phosphate → CMP + proton + Phosphatidylglycerophosphate (dihexadecanoyl, n-C16:0)  (cytoplasm)
   Genes: WP_000866195.1 or AYS75_RS02665

53. phosphatidylglycerol phosphate phosphatase (n-C16:0), EC 3.1.3.27
   Water + Phosphatidylglycerophosphate (dihexadecanoyl, n-C16:0) → Phosphatidylglycerol (dihexadecanoyl, n-C16:0) + hydrogenphosphate  (cytoplasm)
   Genes: WP_000357234.1 or AYS75_RS04515

54. Phosphatidylserine syntase (n-C16:0), EC 2.7.8.8
   CDP-1,2-dihexadecanoylglycerol + L-serine → CMP + proton + phosphatidylserine (dihexadecanoyl, n-C16:0)  (cytoplasm)
   Genes: WP_001122188.1 or AYS75_RS02395

55. Phosphatidylserine decarboxylase (n-C16:0), EC 4.1.1.65
   proton + phosphatidylserine (dihexadecanoyl, n-C16:0) → Carbon dioxide + phosphatidylethanolamine (dihexadecanoyl, n-C16:0)  (cytoplasm)
   Genes: WP_000226233.1

56. 1-hexadecanoyl-sn-glycerol 3-phosphate O-acyltransferase (n-C16:0), EC 2.3.1.51
   1-hexadecanoyl-sn-glycerol 3-phosphate + Palmitoyl-ACP (n-C16:0ACP) → acyl carrier protein + 1,2-dihexadecanoyl-sn-glycerol 3-phosphate  (cytoplasm)
   Genes: AYS75_RS07130 or WP_000841250.1

57. glycerol-3-phosphate acyltransferase (C16:1), EC 2.3.1.15
   Glycerol 3-phosphate + cis-hexadec-9-enoyl-[acyl-carrier protein] (n-C16:1) → 1-hexadec-9-enoyl-sn-glycerol 3-phosphate + acyl carrier protein  (cytoplasm)
   Genes: WP_001901724.1 or (AYS75_RS07755 and AYS75_RS01520)

58. 1-hexadec-7-enoyl-sn-glycerol 3-phosphate O-acyltransferase (n-C16:1), EC 2.3.1.51
   1-hexadec-9-enoyl-sn-glycerol 3-phosphate + cis-hexadec-9-enoyl-[acyl-carrier protein] (n-C16:1) → acyl carrier protein + 1,2-dihexadec-9-enoyl-sn-glycerol 3-phosphate  (cytoplasm)
   Genes: AYS75_RS07130 or WP_000841250.1

59. CDP-diacylglycerol synthetase (n-C16:1), EC 2.7.7.41
   CTP + proton + 1,2-dihexadec-9-enoyl-sn-glycerol 3-phosphate → CDP-1,2-dihexadec-9-enoylglycerol + Diphosphate  (cytoplasm)
   Genes: AYS75_RS01595 or WP_000656941.1

60. CDP-Diacylglycerol pyrophostatase (n-C16:1), EC 3.6.1.26
   CDP-1,2-dihexadec-9-enoylglycerol + Water → CMP + 2 proton + 1,2-dihexadec-9-enoyl-sn-glycerol 3-phosphate  (cytoplasm)
   Genes: AYS75_RS05185

61. Phosphatidylglycerol synthase (n-C16:1), EC 2.7.8.5
   CDP-1,2-dihexadec-9-enoylglycerol + Glycerol 3-phosphate → CMP + proton + Phosphatidylglycerophosphate (dihexadec-9-enoyl, n-C16:1)  (cytoplasm)
   Genes: WP_000866195.1 or AYS75_RS02665

62. phosphatidylglycerol phosphate phosphatase (n-C16:1), EC 3.1.3.27
   Water + Phosphatidylglycerophosphate (dihexadec-9-enoyl, n-C16:1) → Phosphatidylglycerol (dihexadec-9-enoyl, n-C16:1) + hydrogenphosphate  (cytoplasm)
   Genes: WP_000357234.1 or AYS75_RS04515

63. Phosphatidylserine syntase (n-C16:1), EC 2.7.8.8
   CDP-1,2-dihexadec-9-enoylglycerol + L-serine → CMP + proton + phosphatidylserine (dihexadec-9-enoyl, n-C16:1)  (cytoplasm)
   Genes: AYS75_RS02395 or WP_001122188.1

64. Phosphatidylserine decarboxylase (n-C16:1), EC 4.1.1.65
   proton + phosphatidylserine (dihexadec-9-enoyl, n-C16:1) → Carbon dioxide + phosphatidylethanolamine (dihexadec-9enoyl, n-C16:1)  (cytoplasm)
   Genes: WP_000226233.1

65. glycerol-3-phosphate acyltransferase (C18:0), EC 2.3.1.15
   Glycerol 3-phosphate + Octadecanoyl-ACP (n-C18:0ACP) → 1-octadecanoyl-sn-glycerol 3-phosphate + acyl carrier protein  (cytoplasm)
   Genes: WP_001901724.1 or (AYS75_RS01520 and AYS75_RS07755)

66. stearoyl-1-acylglycerol-3-phosphate O-acyltransferase, EC 2.3.1.51
   1-octadecanoyl-sn-glycerol 3-phosphate + Stearoyl-CoA (n-C18:0CoA) → Coenzyme A + 1,2-dioctadecanoyl-sn-glycerol 3-phosphate  (cytoplasm)
   Genes: AYS75_RS07130 or WP_000841250.1

67. CDP-diacylglycerol synthetase (n-C18:0), EC 2.7.7.41
   CTP + proton + 1,2-dioctadecanoyl-sn-glycerol 3-phosphate → CDP-1,2-dioctadecanoylglycerol + Diphosphate  (cytoplasm)
   Genes: WP_000656941.1 or AYS75_RS01595

68. CDP-Diacylglycerol pyrophostatase (n-C18:0), EC 3.6.1.26
   CDP-1,2-dioctadecanoylglycerol + Water → CMP + 2 proton + 1,2-dioctadecanoyl-sn-glycerol 3-phosphate  (cytoplasm)
   Genes: AYS75_RS05185

69. Phosphatidylglycerol synthase (n-C18:0), EC 2.7.8.5
   CDP-1,2-dioctadecanoylglycerol + Glycerol 3-phosphate → CMP + proton + Phosphatidylglycerophosphate (dioctadecanoyl, n-C18:0)  (cytoplasm)
   Genes: WP_000866195.1 or AYS75_RS02665

70. phosphatidylglycerol phosphate phosphatase (n-C18:0), EC 3.1.3.27
   Water + Phosphatidylglycerophosphate (dioctadecanoyl, n-C18:0) → Phosphatidylglycerol (dioctadecanoyl, n-C18:0) + hydrogenphosphate  (cytoplasm)
   Genes: AYS75_RS04515 or WP_000357234.1

71. Phosphatidylserine syntase (n-C18:0), EC 2.7.8.8
   CDP-1,2-dioctadecanoylglycerol + L-serine → CMP + proton + phosphatidylserine (dioctadecanoyl, n-C18:0)  (cytoplasm)
   Genes: WP_001122188.1 or AYS75_RS02395

72. Phosphatidylserine decarboxylase (n-C18:0), EC 4.1.1.65
   proton + phosphatidylserine (dioctadecanoyl, n-C18:0) → Carbon dioxide + phosphatidylethanolamine (dioctadecanoyl, n-C18:0)  (cytoplasm)
   Genes: WP_000226233.1

73. 1-octadecanoyl-sn-glycerol 3-phosphate O-acyltransferase (n-C18:0), EC 2.3.1.51
   1-octadecanoyl-sn-glycerol 3-phosphate + Octadecanoyl-ACP (n-C18:0ACP) → acyl carrier protein + 1,2-dioctadecanoyl-sn-glycerol 3-phosphate  (cytoplasm)
   Genes: AYS75_RS07130 or WP_000841250.1

74. glycerol-3-phosphate acyltransferase (C18:1), EC 2.3.1.15
   Glycerol 3-phosphate + cis-octadec-11-enoyl-[acyl-carrier protein] (n-C18:1) → 1-octadec-11-enoyl-sn-glycerol 3-phosphate + acyl carrier protein  (cytoplasm)
   Genes: WP_001901724.1 or (AYS75_RS07755 and AYS75_RS01520)

75. 1-octadec-7-enoyl-sn-glycerol 3-phosphate O-acyltransferase (n-C18:1), EC 2.3.1.51
   1-octadec-11-enoyl-sn-glycerol 3-phosphate + cis-octadec-11-enoyl-[acyl-carrier protein] (n-C18:1) → acyl carrier protein + 1,2-dioctadec-11-enoyl-sn-glycerol 3-phosphate  (cytoplasm)
   Genes: WP_000841250.1 or AYS75_RS07130

76. CDP-diacylglycerol synthetase (n-C18:1), EC 2.7.7.41
   CTP + proton + 1,2-dioctadec-11-enoyl-sn-glycerol 3-phosphate → CDP-1,2-dioctadec-11-enoylglycerol + Diphosphate  (cytoplasm)
   Genes: AYS75_RS01595 or WP_000656941.1

77. CDP-Diacylglycerol pyrophostatase (n-C18:1), EC 3.6.1.26
   CDP-1,2-dioctadec-11-enoylglycerol + Water → CMP + 2 proton + 1,2-dioctadec-11-enoyl-sn-glycerol 3-phosphate  (cytoplasm)
   Genes: AYS75_RS05185

78. Phosphatidylglycerol synthase (n-C18:1), EC 2.7.8.5
   CDP-1,2-dioctadec-11-enoylglycerol + Glycerol 3-phosphate → CMP + proton + Phosphatidylglycerophosphate (dioctadec-11-enoyl, n-C18:1)  (cytoplasm)
   Genes: WP_000866195.1 or AYS75_RS02665

79. phosphatidylglycerol phosphate phosphatase (n-C18:1), EC 3.1.3.27
   Water + Phosphatidylglycerophosphate (dioctadec-11-enoyl, n-C18:1) → Phosphatidylglycerol (dioctadec-11-enoyl, n-C18:1) + hydrogenphosphate  (cytoplasm)
   Genes: WP_000357234.1 or AYS75_RS04515

80. Phosphatidylserine syntase (n-C18:1), EC 2.7.8.8
   CDP-1,2-dioctadec-11-enoylglycerol + L-serine → CMP + proton + phosphatidylserine (dioctadec-11-enoyl, n-C18:1)  (cytoplasm)
   Genes: WP_001122188.1 or AYS75_RS02395

81. Phosphatidylserine decarboxylase (n-C18:1), EC 4.1.1.65
   proton + phosphatidylserine (dioctadec-11-enoyl, n-C18:1) → Carbon dioxide + phosphatidylethanolamine (dioctadec-11-enoyl, n-C18:1)  (cytoplasm)
   Genes: WP_000226233.1

82. anteisopentadecanoyl-glycerol-3-phosphate O-acyltransferase, EC 2.3.1.15
   fa4coa,Anteiso-C15:0 CoA Anteisopentadecanoyl-CoA + Glycerol 3-phosphate + proton → 1-anteisopentadecanoyl-sn-glycerol 3-phosphate (12-methyl-tetradecanoyl, anteiso-C15) + Coenzyme A  (cytoplasm)
   Genes: WP_001901724.1 or (AYS75_RS07755 and AYS75_RS01520)